Miscellaneous in Streptococcus mutans 5DC8
Subsystem of AGORA2 Streptococcus mutans 5DC8, a genome-scale metabolic model of Streptococcus mutans 5DC8, version 2.01. It holds 6 reactions and 10 genes.

1. D-Glyceraldehyde 3-phosphate phosphatase (GLYALDPP)
   L-arginine + Glyceraldehyde 3-phosphate <-> H+ + L-N2-(2-Carboxyethyl)arginine + phosphate  (cytosol)
   Genes: WP_002266964.1 or D816_RS02995 or D816_RS02785 or murA

2. Carboxylic Acid Dissociation (H2CO3D), EC 4.2.1.1
   CO2 + H2O <-> H+ + Bicarbonate  (cytosol)
   Genes: (D816_RS08265 or I6L88_RS01765 or D816_RS02690) or WP_002262519.1

3. alcohol:NAD+ oxidoreductase (OHNADOR)
   2-Hydroxymethylnaphthalene + NAD+ <-> 2-Naphthaldehyde + H+ + NADH  (cytosol)
   Genes: D816_RS01420 or D816_RS08965

4. alcohol:NAD+ oxidoreductase (OHOR)
   1-Hydroxymethylnaphthalene + NAD+ <-> 1-Naphthaldehyde + H+ + NADH  (cytosol)
   Genes: D816_RS08965 or D816_RS01420

5. primary_alcohol:NAD+ oxidoreductase (POHNADOR)
   Primary alcohol + NAD+ <-> Aldehyde + H+ + NADH  (cytosol)
   Genes: D816_RS01420 or D816_RS08965

6. Secondary_alcohol:NAD+ oxidoreductase (SOHOR)
   Secondary alcohol + NAD+ <-> H+ + Ketone + NADH  (cytosol)
   Genes: D816_RS01420 or D816_RS08965